One subsystem of RA1 (SystemsBioinformatics/pub-data), a genome-scale metabolic model of Pseudomonas putida KT2440: 4 reactions and 1 gene.

- NADPH + Oxygen + H+ + (-)-Limonene ⇌ H2O + NADP+ + (-)-trans-Carveol in the system. (-)-Limonene,NADPH:oxygen oxidoreductase (6-hydroxylating) (EC 1.14.13.48), encoded by PP_1827.
- NADPH + Oxygen + H+ + (-)-Limonene ⇌ H2O + NADP+ + Perillyl alcohol in the system. (-)-Limonene,NADPH:oxygen oxidoreductase (7-hydroxylating) (EC 1.14.13.49), encoded by PP_1827.
- Geranyl diphosphate ⇌ Diphosphate + (-)-alpha-Pinene in the system. geranyl-diphosphate diphosphate-lyase [cyclizing, (-)-alpha-pinene-forming] (EC 4.2.3.119), encoded by PP_1827.
- Geranyl diphosphate ⇌ Diphosphate + (-)-beta-Pinene in the system. geranyl-diphosphate diphosphate-lyase [cyclizing, (-)-beta-pinene-forming] (EC 4.2.3.120), encoded by PP_1827.

Subsystem: Monoterpenoid biosynthesis